Amino sugar and nucleotide sugar metabolism in Saccharomyces cerevisiae S288C
Subsystem of tarmod2 (hongzhonglu/AlphaGEM), a genome-scale metabolic model of Saccharomyces cerevisiae S288C. It holds 10 reactions and 13 genes.

reaction | equation | compartment | EC | gene rule | PMID
phosphoglucosamine mutase | alpha-D-glucosamine 1-phosphate ⇌ alpha-D-glucosamine 6-phosphate | cytosol | 5.4.2.3 | Q5AKW4 | 8174553
glucosamine-6-phosphate deaminase | alpha-D-glucosamine 6-phosphate + H2O → ammonium + D-fructose 6-phosphate | cytosol | - | - | 369615
N-acetylglucosamine-6-phosphate synthase | acetyl-CoA + alpha-D-glucosamine 6-phosphate → CoA + H+ + N-acetyl-D-glucosamine 6-phosphate | cytosol | 2.3.1.4 | Q5AHF9 | 9867860
phosphoacetylglucosamine mutase | N-acetyl-D-glucosamine 6-phosphate ⇌ N-acetyl-alpha-D-glucosamine 1-phosphate | cytosol | 5.4.2.3 | Q5AKW4 | 8174553
UDP-N-acetylglucosamine diphosphorylase | H+ + N-acetyl-alpha-D-glucosamine 1-phosphate + UTP ⇌ diphosphate + UDP-N-acetyl-alpha-D-glucosamine | cytosol | 2.7.7.23 | A0A1D8PNG6 | 16408321
chitin synthase | UDP-N-acetyl-alpha-D-glucosamine → chitin + H+ + UDP | cytosol | 2.4.1.16 | A0A1D8PFK5 or Q5A594 or A0A1D8PTV3 or A0A1D8PJ29 | 16408321
chitin deacetylase | chitin [cytosol] + H2O [cytosol] → acetate [cytosol] + chitosan [ce] + H+ [cytosol] | several | 3.5.1.41 | A0A1D8PRN6 | -
[1,4-(N-Acetyl-beta-D-glucosaminyl)]n glycanohydrolase | chitin + H2O ⇌ N-Acetyl-D-glucosamine | cytosol | 3.2.1.14 | Q5AM60 or P40954 | -
NADH:ferricytochrome-b5 oxidoreductase | NADH + 2 Ferricytochrome b5 ⇌ H+ + 2 Ferrocytochrome b5 | erm | 1.6.2.2 | Q59P03 or A0A1D8PTX6 | -
NADH-cytochrome b5 reductase 1 (EC 1.6.2.2) (Microsomal cytochrome b reductase) (P35) | NADH + 2 Ferricytochrome b5 ⇌ H+ + NAD + 2 Ferrocytochrome b5 | mitochondrion | 1.6.2.2 | Q59P03 or Q59M70 or A0A1D8PTX6 | -

Genes: A0A1D8PRN6, A0A1D8PFK5, Q5A594, A0A1D8PTV3, A0A1D8PJ29, Q5AHF9, Q5AKW4, A0A1D8PNG6, Q59P03, A0A1D8PTX6, Q59M70, Q5AM60, P40954